# Biosynthesis of secondary metabolites - Streptomyces sp. VB1 (part 1 of 2)
KEGG pathway stvb01110
Organism: Streptomyces sp. VB1 (Prokaryotes > Bacteria > Actinomycetota > Streptomyces)
The steps and any description are KEGG's general ones. This genome's genes are matched to them by orthology.
Only part of this genome's gene assignments is listed here.
Class: Pathway map

[Valine/isoleucine biosynthesis, pyruvate => valine / 2-oxobutanoate => isoleucine (module M00019, complete in this genome)]
1) Pyruvate <=> (S)-2-Acetolactate. (S)-2-Acetolactate + CO2 <=> 2 Pyruvate (R00226, EC 2.2.1.6). Catalysed by acetolactate synthase I/III small subunit: ilvN (OH133_10500).
2) (S)-2-Acetolactate <=> 3-Hydroxy-3-methyl-2-oxobutanoic acid (R05071, EC 1.1.1.86). Catalysed by ketol-acid reductoisomerase: ilvC (OH133_10495).
3) 3-Hydroxy-3-methyl-2-oxobutanoic acid <=> (R)-2,3-Dihydroxy-3-methylbutanoate. (R)-2,3-Dihydroxy-3-methylbutanoate + NADP+ <=> 3-Hydroxy-3-methyl-2-oxobutanoic acid + NADPH + H+ (R04440, EC 1.1.1.86). Catalysed by ketol-acid reductoisomerase: ilvC.
* Alternative to steps 2-3: (S)-2-Acetolactate => (R)-2,3-Dihydroxy-3-methylbutanoate. (R)-2,3-Dihydroxy-3-methylbutanoate + NADP+ <=> (S)-2-Acetolactate + NADPH + H+ (R04439, EC 1.1.1.86). Catalysed by ketol-acid reductoisomerase: ilvC.
4) (R)-2,3-Dihydroxy-3-methylbutanoate <=> 3-Methyl-2-oxobutanoic acid. (R)-2,3-Dihydroxy-3-methylbutanoate <=> 3-Methyl-2-oxobutanoic acid + H2O (R04441, EC 4.2.1.9). Catalysed by dihydroxy-acid dehydratase: ilvD (OH133_21725).
5) 3-Methyl-2-oxobutanoic acid <=> L-Valine. L-Valine + 2-Oxoglutarate <=> 3-Methyl-2-oxobutanoic acid + L-Glutamate (R01214, EC 2.6.1.42). Catalysed by branched-chain amino acid aminotransferase: OH133_32540.
6) New starting compound: 2-Oxobutanoate <=> (S)-2-Aceto-2-hydroxybutanoate. Pyruvate + 2-Oxobutanoate <=> (S)-2-Aceto-2-hydroxybutanoate + CO2 (R08648, EC 2.2.1.6). Catalysed by acetolactate synthase I/III small subunit: ilvN.
7) (S)-2-Aceto-2-hydroxybutanoate <=> (R)-3-Hydroxy-3-methyl-2-oxopentanoate (R05069, EC 1.1.1.86). Catalysed by ketol-acid reductoisomerase: ilvC.
8) (R)-3-Hydroxy-3-methyl-2-oxopentanoate <=> (R)-2,3-Dihydroxy-3-methylpentanoate. (R)-2,3-Dihydroxy-3-methylpentanoate + NADP+ <=> (R)-3-Hydroxy-3-methyl-2-oxopentanoate + NADPH + H+ (R05068, EC 1.1.1.86). Catalysed by ketol-acid reductoisomerase: ilvC.
9) (R)-2,3-Dihydroxy-3-methylpentanoate <=> (S)-3-Methyl-2-oxopentanoic acid. (R)-2,3-Dihydroxy-3-methylpentanoate <=> (S)-3-Methyl-2-oxopentanoic acid + H2O (R05070, EC 4.2.1.9). Catalysed by dihydroxy-acid dehydratase: ilvD.
10) (S)-3-Methyl-2-oxopentanoic acid <=> L-Isoleucine. L-Isoleucine + 2-Oxoglutarate <=> (S)-3-Methyl-2-oxopentanoic acid + L-Glutamate (R02199, EC 2.6.1.42). Catalysed by branched-chain amino acid aminotransferase: OH133_32540.

[Histidine biosynthesis, PRPP => histidine (module M00026, complete in this genome)]
1) 5-Phospho-alpha-D-ribose 1-diphosphate <=> 1-(5-Phospho-D-ribosyl)-ATP. 1-(5-Phospho-D-ribosyl)-ATP + Diphosphate <=> ATP + 5-Phospho-alpha-D-ribose 1-diphosphate (R01071, EC 2.4.2.17). Catalysed by ATP phosphoribosyltransferase: hisG (OH133_33020).
2) 1-(5-Phospho-D-ribosyl)-ATP <=> Phosphoribosyl-AMP. Reaction R04035.
3) Phosphoribosyl-AMP <=> 5-(5-Phospho-D-ribosylaminoformimino)-1-(5-phosphoribosyl)-imidazole-4-carboxamide. Phosphoribosyl-AMP + H2O <=> 5-(5-Phospho-D-ribosylaminoformimino)-1-(5-phosphoribosyl)-imidazole-4-carboxamide (R04037, EC 3.5.4.19). Catalysed by phosphoribosyl-AMP cyclohydrolase: hisI (OH133_29290).
4) 5-(5-Phospho-D-ribosylaminoformimino)-1-(5-phosphoribosyl)-imidazole-4-carboxamide <=> N-(5'-Phospho-D-1'-ribulosylformimino)-5-amino-1-(5''-phospho-D-ribosyl)-4-imidazolecarboxamide. Reaction R04640.
5) N-(5'-Phospho-D-1'-ribulosylformimino)-5-amino-1-(5''-phospho-D-ribosyl)-4-imidazolecarboxamide <=> D-erythro-1-(Imidazol-4-yl)glycerol 3-phosphate. N-(5'-Phospho-D-1'-ribulosylformimino)-5-amino-1-(5''-phospho-D-ribosyl)-4-imidazolecarboxamide + L-Glutamine <=> D-erythro-1-(Imidazol-4-yl)glycerol 3-phosphate + 1-(5'-Phosphoribosyl)-5-amino-4-imidazolecarboxamide + L-Glutamate (R04558, EC 4.3.2.10). Catalysed by imidazole glycerol-phosphate synthase subunit HisF: hisF (OH133_29255); imidazole glycerol-phosphate synthase subunit HisH: hisH (OH133_29240).
6) D-erythro-1-(Imidazol-4-yl)glycerol 3-phosphate <=> 3-(Imidazol-4-yl)-2-oxopropyl phosphate. Reaction R03457.
7) 3-(Imidazol-4-yl)-2-oxopropyl phosphate <=> L-Histidinol phosphate. Reaction R03243.
8) L-Histidinol phosphate <=> L-Histidinol. L-Histidinol phosphate + H2O <=> L-Histidinol + Orthophosphate (R03013, EC 3.1.3.15). Catalysed by histidinol-phosphatase: hisN (OH133_12275).
9) L-Histidinol <=> L-Histidinal. L-Histidinol + NAD+ <=> L-Histidinal + NADH + H+ (R03012, EC 1.1.1.23). Catalysed by histidinol dehydrogenase: hisD (OH133_29220).
10) L-Histidinal <=> L-Histidine. L-Histidinal + H2O + NAD+ <=> L-Histidine + NADH + H+ (R01163, EC 1.1.1.23). Catalysed by histidinol dehydrogenase: hisD.

[Heme biosynthesis, plants and bacteria, glutamate => heme (module M00121, complete in this genome)]
1) L-Glutamate <=> L-Glutamyl-tRNA(Glu). tRNA(Glu) + L-Glutamate + ATP <=> L-Glutamyl-tRNA(Glu) + Diphosphate + AMP (R05578, EC 6.1.1.17). Catalysed by glutamyl-tRNA synthetase: gltX (OH133_10150).
2) L-Glutamyl-tRNA(Glu) <=> (S)-4-Amino-5-oxopentanoate. Reaction R04109.
3) (S)-4-Amino-5-oxopentanoate <=> 5-Aminolevulinate. 5-Aminolevulinate <=> (S)-4-Amino-5-oxopentanoate (R02272, EC 5.4.3.8). Catalysed by glutamate-1-semialdehyde 2,1-aminomutase: hemL (OH133_22015).
4) 5-Aminolevulinate <=> Porphobilinogen. 2 5-Aminolevulinate <=> Porphobilinogen + 2 H2O (R00036, EC 4.2.1.24). Catalysed by porphobilinogen synthase: hemB (OH133_21855).
5) Porphobilinogen <=> Hydroxymethylbilane. 4 Porphobilinogen + H2O <=> Hydroxymethylbilane + 4 Ammonia (R00084, EC 2.5.1.61). Catalysed by hydroxymethylbilane synthase: hemC (OH133_21845).
6) Hydroxymethylbilane <=> Uroporphyrinogen III. Reaction R03165.
7) Uroporphyrinogen III <=> Coproporphyrinogen III. Uroporphyrinogen III <=> Coproporphyrinogen III + 4 CO2 (R03197, EC 4.1.1.37). Catalysed by uroporphyrinogen decarboxylase: hemE (OH133_06535).
8) Coproporphyrinogen III <=> Protoporphyrinogen IX. Reaction R03220 or R06895.
9) Protoporphyrinogen IX <=> Protoporphyrin. Protoporphyrinogen IX + 3 Oxygen <=> Protoporphyrin + 3 Hydrogen peroxide (R03222, EC 1.3.3.4). Catalysed by protoporphyrinogen/coproporphyrinogen III oxidase: hemG (OH133_06520).
10) Protoporphyrin <=> Heme. Reaction R00310.

[C5 isoprenoid biosynthesis, non-mevalonate pathway (module M00096, complete in this genome)]
1) D-Glyceraldehyde 3-phosphate + Pyruvate <=> 1-Deoxy-D-xylulose 5-phosphate. Pyruvate + D-Glyceraldehyde 3-phosphate <=> 1-Deoxy-D-xylulose 5-phosphate + CO2 (R05636, EC 2.2.1.7). Catalysed by 1-deoxy-D-xylulose-5-phosphate synthase: dxs (OH133_06615).
2) 1-Deoxy-D-xylulose 5-phosphate <=> 2-C-Methyl-D-erythritol 4-phosphate. 2-C-Methyl-D-erythritol 4-phosphate + NADP+ <=> 1-Deoxy-D-xylulose 5-phosphate + NADPH + H+ (R05688, EC 1.1.1.267). Catalysed by 1-deoxy-D-xylulose-5-phosphate reductoisomerase: dxr (OH133_09625).
3) 2-C-Methyl-D-erythritol 4-phosphate <=> 4-(Cytidine 5'-diphospho)-2-C-methyl-D-erythritol. Reaction R05633.
4) 4-(Cytidine 5'-diphospho)-2-C-methyl-D-erythritol <=> 2-Phospho-4-(cytidine 5'-diphospho)-2-C-methyl-D-erythritol. Reaction R05634.
5) 2-Phospho-4-(cytidine 5'-diphospho)-2-C-methyl-D-erythritol <=> 2-C-Methyl-D-erythritol 2,4-cyclodiphosphate. 2-Phospho-4-(cytidine 5'-diphospho)-2-C-methyl-D-erythritol <=> 2-C-Methyl-D-erythritol 2,4-cyclodiphosphate + CMP (R05637, EC 4.6.1.12). Catalysed by 2-C-methyl-D-erythritol 2,4-cyclodiphosphate synthase: ispF (OH133_21085).
6) 2-C-Methyl-D-erythritol 2,4-cyclodiphosphate <=> 1-Hydroxy-2-methyl-2-butenyl 4-diphosphate. 2-C-Methyl-D-erythritol 2,4-cyclodiphosphate + 2 Reduced ferredoxin <=> 1-Hydroxy-2-methyl-2-butenyl 4-diphosphate + H2O + 2 Oxidized ferredoxin (R08689, EC 1.17.7.1). Catalysed by (E)-4-hydroxy-3-methylbut-2-enyl-diphosphate synthase: ispG (OH133_09615). Alternatively: 1-Hydroxy-2-methyl-2-butenyl 4-diphosphate + H2O + Oxidized flavodoxin <=> 2-C-Methyl-D-erythritol 2,4-cyclodiphosphate + Reduced flavodoxin (R10859, EC 1.17.7.3). Catalysed by (E)-4-hydroxy-3-methylbut-2-enyl-diphosphate synthase: ispG.
7) 1-Hydroxy-2-methyl-2-butenyl 4-diphosphate <=> Isopentenyl diphosphate. Reaction R05884.
8) Isopentenyl diphosphate <=> Dimethylallyl diphosphate (R01123, EC 5.3.3.2). Catalysed by isopentenyl-diphosphate Delta-isomerase: idi (OH133_03830).

[Leucine biosynthesis, 2-oxoisovalerate => 2-oxoisocaproate (module M00432, complete in this genome)]
1) 3-Methyl-2-oxobutanoic acid + Acetyl-CoA <=> alpha-Isopropylmalate. alpha-Isopropylmalate + CoA <=> Acetyl-CoA + 3-Methyl-2-oxobutanoic acid + H2O (R01213, EC 2.3.3.13). Catalysed by 2-isopropylmalate synthase: cimA (OH133_10395), leuA (OH133_26425).
2) alpha-Isopropylmalate <=> (2R,3S)-3-Isopropylmalate. alpha-Isopropylmalate <=> 2-Isopropylmaleate + H2O (R03968, EC 4.2.1.33). Catalysed by 3-isopropylmalate/(R)-2-methylmalate dehydratase large subunit: leuC (OH133_10110); 3-isopropylmalate/(R)-2-methylmalate dehydratase small subunit: leuD (OH133_10105). Then: (2R,3S)-3-Isopropylmalate <=> 2-Isopropylmaleate + H2O (R04001, EC 4.2.1.33). Catalysed by 3-isopropylmalate/(R)-2-methylmalate dehydratase large subunit: leuC; 3-isopropylmalate/(R)-2-methylmalate dehydratase small subunit: leuD.
3) (2R,3S)-3-Isopropylmalate => 4-Methyl-2-oxopentanoate. (2R,3S)-3-Isopropylmalate + NAD+ <=> (2S)-2-Isopropyl-3-oxosuccinate + NADH + H+ (R04426, EC 1.1.1.85). Catalysed by 3-isopropylmalate dehydrogenase: OH133_10420. Then: 4-Methyl-2-oxopentanoate + CO2 <=> (2S)-2-Isopropyl-3-oxosuccinate (R01652). Non-enzymatic.

[Ornithine-ammonia cycle (module M00978, complete in this genome)]
1) Ammonia <=> L-Glutamine. Reaction R00253.
2) L-Glutamine <=> Carbamoyl phosphate. 2 ATP + L-Glutamine + HCO3- + H2O <=> 2 ADP + Orthophosphate + L-Glutamate + Carbamoyl phosphate (R00575, EC 6.3.5.5). Catalysed by carbamoyl-phosphate synthase large subunit: carB (OH133_32855); carbamoyl-phosphate synthase small subunit: carA (OH133_32850).
3) Carbamoyl phosphate <=> L-Citrulline. Carbamoyl phosphate + L-Ornithine <=> Orthophosphate + L-Citrulline (R01398, EC 2.1.3.3). Catalysed by ornithine carbamoyltransferase: argF (OH133_07010).
4) L-Citrulline <=> N-(L-Arginino)succinate. ATP + L-Citrulline + L-Aspartate <=> AMP + Diphosphate + N-(L-Arginino)succinate (R01954, EC 6.3.4.5). Catalysed by argininosuccinate synthase: OH133_32390.
5) N-(L-Arginino)succinate <=> L-Arginine. N-(L-Arginino)succinate <=> Fumarate + L-Arginine (R01086, EC 4.3.2.1). Catalysed by argininosuccinate lyase: argH (OH133_32395).
6) L-Arginine <=> CO2 + Ammonia. Reaction R13308.

[Lysine biosynthesis, DAP aminotransferase pathway, aspartate => lysine (module M00527, partly present)]
1) L-Aspartate <=> 4-Phospho-L-aspartate. ATP + L-Aspartate <=> ADP + 4-Phospho-L-aspartate (R00480, EC 2.7.2.4). Catalysed by aspartate kinase: OH133_17675.
2) 4-Phospho-L-aspartate <=> L-Aspartate 4-semialdehyde. Reaction R02291.
3) L-Aspartate 4-semialdehyde <=> (2S,4S)-4-Hydroxy-2,3,4,5-tetrahydrodipicolinate. L-Aspartate 4-semialdehyde + Pyruvate <=> (2S,4S)-4-Hydroxy-2,3,4,5-tetrahydrodipicolinate + H2O (R10147, EC 4.3.3.7). Catalysed by 4-hydroxy-tetrahydrodipicolinate synthase: OH133_35095.
4) (2S,4S)-4-Hydroxy-2,3,4,5-tetrahydrodipicolinate <=> 2,3,4,5-Tetrahydrodipicolinate. 2,3,4,5-Tetrahydrodipicolinate + NAD+ + H2O <=> (2S,4S)-4-Hydroxy-2,3,4,5-tetrahydrodipicolinate + NADH + H+ (R04198, EC 1.17.1.8). Catalysed by 4-hydroxy-tetrahydrodipicolinate reductase: dapB (OH133_09410). Alternatively: 2,3,4,5-Tetrahydrodipicolinate + NADP+ + H2O <=> (2S,4S)-4-Hydroxy-2,3,4,5-tetrahydrodipicolinate + NADPH + H+ (R04199, EC 1.17.1.8). Catalysed by 4-hydroxy-tetrahydrodipicolinate reductase: dapB.
5) 2,3,4,5-Tetrahydrodipicolinate <=> LL-2,6-Diaminoheptanedioate. Reaction R07613.
6) LL-2,6-Diaminoheptanedioate <=> meso-2,6-Diaminoheptanedioate (R02735, EC 5.1.1.7). Catalysed by diaminopimelate epimerase: dapF (OH133_09140).
7) meso-2,6-Diaminoheptanedioate <=> L-Lysine. meso-2,6-Diaminoheptanedioate <=> L-Lysine + CO2 (R00451, EC 4.1.1.20). Catalysed by diaminopimelate decarboxylase: OH133_02580.

[Siroheme biosynthesis, glutamyl-tRNA => siroheme (module M00846, partly present)]
1) L-Glutamyl-tRNA(Glu) <=> (S)-4-Amino-5-oxopentanoate. Reaction R04109.
2) (S)-4-Amino-5-oxopentanoate <=> 5-Aminolevulinate. Reaction R02272 (hemL), as in step 3 of module M00121.
3) 5-Aminolevulinate <=> Porphobilinogen. Reaction R00036 (hemB), as in step 4 of module M00121.
4) Porphobilinogen <=> Hydroxymethylbilane. Reaction R00084 (hemC), as in step 5 of module M00121.
5) Hydroxymethylbilane <=> Uroporphyrinogen III. Reaction R03165.
6) Uroporphyrinogen III <=> Precorrin 2. 2 S-Adenosyl-L-methionine + Uroporphyrinogen III <=> 2 S-Adenosyl-L-homocysteine + Precorrin 2 (R03194, EC 2.1.1.107). Catalysed by uroporphyrin-III C-methyltransferase / precorrin-2 dehydrogenase / sirohydrochlorin ferrochelatase: cobA (OH133_32480).
7) Precorrin 2 <=> Sirohydrochlorin. Precorrin 2 + NAD+ <=> Sirohydrochlorin + NADH + H+ (R03947, EC 1.3.1.76). Catalysed by uroporphyrin-III C-methyltransferase / precorrin-2 dehydrogenase / sirohydrochlorin ferrochelatase: cobA.
8) Sirohydrochlorin <=> Siroheme. Siroheme + 2 H+ <=> Fe2+ + Sirohydrochlorin (R02864, EC 4.99.1.4). Catalysed by uroporphyrin-III C-methyltransferase / precorrin-2 dehydrogenase / sirohydrochlorin ferrochelatase: cobA.

[Trehalose biosynthesis, D-glucose-1P => trehalose (module M00565, partly present)]
1) D-Glucose 1-phosphate <=> ADP-glucose. Reaction R00948.
2) ADP-glucose <=> Amylose. Reaction R02421.
3) Amylose <=> Starch (R02110, EC 2.4.1.18). Catalysed by 1,4-alpha-glucan branching enzyme: glgB (OH133_11205).
4) Starch <=> Maltodextrin. Starch + n H2O <=> (n+1) Maltodextrin (R11261, EC 3.2.1.68). Catalysed by isoamylase: glgX (OH133_06185), glgX (OH133_11125).
5) Maltodextrin <=> 1-alpha-D-[(1->4)-alpha-D-Glucosyl](n-1)-alpha-D-glucopyranoside (R01824, EC 5.4.99.15). Catalysed by (1->4)-alpha-D-glucan 1-alpha-D-glucosylmutase: treY (OH133_06190).
6) 1-alpha-D-[(1->4)-alpha-D-Glucosyl](n-1)-alpha-D-glucopyranoside <=> alpha,alpha-Trehalose. 1-alpha-D-[(1->4)-alpha-D-Glucosyl](n-1)-alpha-D-glucopyranoside + H2O <=> alpha,alpha-Trehalose + Maltodextrin (R11256, EC 3.2.1.141). Catalysed by maltooligosyltrehalose trehalohydrolase: treZ (OH133_06235).

[Pantothenate biosynthesis, valine/L-aspartate => pantothenate (module M00119, partly present)]
1) L-Valine <=> 3-Methyl-2-oxobutanoic acid. Reaction R01214 (OH133_32540), as in step 5 of module M00019.
2) 3-Methyl-2-oxobutanoic acid <=> 2-Dehydropantoate. 5,10-Methylenetetrahydrofolate + 3-Methyl-2-oxobutanoic acid + H2O <=> Tetrahydrofolate + 2-Dehydropantoate (R01226, EC 2.1.2.11). Catalysed by 3-methyl-2-oxobutanoate hydroxymethyltransferase: panB (OH133_28120).
3) 2-Dehydropantoate <=> (R)-Pantoate. Reaction R02472.
4) New starting compound: L-Aspartate <=> beta-Alanine. Reaction R00489.
5) (R)-Pantoate + beta-Alanine <=> Pantothenate. ATP + (R)-Pantoate + beta-Alanine <=> AMP + Diphosphate + Pantothenate (R02473, EC 6.3.2.1). Catalysed by pantoate--beta-alanine ligase: panC (OH133_21590).

[Ergothioneine biosynthesis, bacteria, histidine => ergothioneine (module M01062, partly present)]
1) L-Glutamate + L-Cysteine => gamma-L-Glutamyl-L-cysteine. ATP + L-Glutamate + L-Cysteine <=> ADP + Orthophosphate + gamma-L-Glutamyl-L-cysteine (R00894, EC 6.3.2.2). Catalysed by glutamate---cysteine ligase: egtA (OH133_02205).
2) New starting compound: L-Histidine => Hercynine. L-Histidine + 3 S-Adenosyl-L-methionine + H+ <=> Hercynine + 3 S-Adenosyl-L-homocysteine (R01169, EC 2.1.1.44). Catalysed by L-histidine Nalpha-methyltransferase: egtD (OH133_02220).
3) gamma-L-Glutamyl-L-cysteine + Hercynine => gamma-L-Glutamyl-S-(hercyn-2-yl)-L-cysteine S-oxide. Hercynine + gamma-L-Glutamyl-L-cysteine + Oxygen <=> gamma-L-Glutamyl-S-(hercyn-2-yl)-L-cysteine S-oxide + H2O (R11013, EC 1.14.99.50). Catalysed by gamma-glutamyl hercynylcysteine S-oxide synthase: egtB (OH133_02210).
4) gamma-L-Glutamyl-S-(hercyn-2-yl)-L-cysteine S-oxide => S-(Hercyn-2-yl)-L-cysteine S-oxide. gamma-L-Glutamyl-S-(hercyn-2-yl)-L-cysteine S-oxide + H2O <=> S-(Hercyn-2-yl)-L-cysteine S-oxide + L-Glutamate (R11021, EC 3.5.1.118). Catalysed by gamma-glutamyl hercynylcysteine S-oxide hydrolase: egtC (OH133_02215).
5) S-(Hercyn-2-yl)-L-cysteine S-oxide => Ergothioneine. Reaction R11023.

[Phenylalanine biosynthesis, chorismate => phenylpyruvate => phenylalanine (module M00024, partly present)]
1) Chorismate <=> Prephenate (R01715, EC 5.4.99.5). Catalysed by chorismate mutase: aroH (OH133_30690).
2) Prephenate <=> Phenylpyruvate. Prephenate <=> Phenylpyruvate + H2O + CO2 (R01373, EC 4.2.1.51). Catalysed by prephenate dehydratase: pheA (OH133_19055).
3) Phenylpyruvate <=> L-Phenylalanine. Reaction R00694.

[Further reactions]
* Nonaketamide monocyclic intermediate <=> Nonaketamide tricyclic intermediate (R09188). Catalysed by cyclase: OH133_10810.
* 7,9,12-Decaketide intermediate 3 <=> Deoxynogalonate (R09325). Catalysed by cyclase: OH133_10810.
* 7,12-Decaketide intermediate 1 <=> Decaketide tricyclic intermediate (R09350). Catalysed by cyclase: OH133_10810.
* OPC8-CoA <=> trans-2-Enoyl-OPC8-CoA. OPC8-CoA + FAD <=> trans-2-Enoyl-OPC8-CoA + FADH2 (R07888, EC 1.3.3.6). Catalysed by acyl-CoA oxidase: OH133_38410.
* 3-Oxo-OPC8-CoA <=> OPC6-CoA. OPC6-CoA + Acetyl-CoA <=> CoA + 3-Oxo-OPC8-CoA (R07891, EC 2.3.1.16). Catalysed by acetyl-CoA acyltransferase: OH133_06555.
* OPC6-CoA <=> trans-2-Enoyl-OPC6-CoA. OPC6-CoA + FAD <=> trans-2-Enoyl-OPC6-CoA + FADH2 (R07892, EC 1.3.3.6). Catalysed by acyl-CoA oxidase: OH133_38410.
* 3-Oxo-OPC6-CoA <=> OPC4-CoA. OPC4-CoA + Acetyl-CoA <=> CoA + 3-Oxo-OPC6-CoA (R07895, EC 2.3.1.16). Catalysed by acetyl-CoA acyltransferase: OH133_06555.
* OPC4-CoA <=> trans-2-Enoyl-OPC4-CoA. OPC4-CoA + FAD <=> trans-2-Enoyl-OPC4-CoA + FADH2 (R07896, EC 1.3.3.6). Catalysed by acyl-CoA oxidase: OH133_38410.
* 3-Oxo-OPC4-CoA <=> (+)-7-Isojasmonic acid CoA. (+)-7-Isojasmonic acid CoA + Acetyl-CoA <=> CoA + 3-Oxo-OPC4-CoA (R07899, EC 2.3.1.16). Catalysed by acetyl-CoA acyltransferase: OH133_06555.
* Acetyl-CoA <=> Acetoacetyl-CoA. 2 Acetyl-CoA <=> CoA + Acetoacetyl-CoA (R00238, EC 2.3.1.16, 2.3.1.9). Catalysed by acetyl-CoA C-acetyltransferase: OH133_03910, OH133_06000, OH133_11385, OH133_22130; acetyl-CoA acyltransferase: OH133_06555.
* Hydrogen peroxide <=> Oxygen. 2 Hydrogen peroxide <=> Oxygen + 2 H2O (R00009, EC 1.11.1.6). Catalysed by catalase: OH133_35530.
* Glycine <=> L-Serine. 5,10-Methylenetetrahydrofolate + Glycine + H2O <=> Tetrahydrofolate + L-Serine (R00945, EC 2.1.2.1). Catalysed by glycine hydroxymethyltransferase: OH133_11540.
* Glycine <=> Ammonia. Glycine + Tetrahydrofolate + NAD+ <=> 5,10-Methylenetetrahydrofolate + Ammonia + CO2 + NADH + H+ (R01221, EC 1.4.1.27). Catalysed by glycine cleavage system P protein (glycine dehydrogenase): gcvP (OH133_33315); dihydrolipoyl dehydrogenase: lpdA (OH133_06205), lpdA (OH133_28600); glycine cleavage system T protein (aminomethyltransferase): gcvT (OH133_10725); glycine cleavage system H protein: gcvH (OH133_10730).
* 2,5-Diamino-6-(5-phospho-D-ribosylamino)pyrimidin-4(3H)-one <=> 5-Amino-6-(5'-phosphoribosylamino)uracil. 2,5-Diamino-6-(5-phospho-D-ribosylamino)pyrimidin-4(3H)-one + H2O <=> 5-Amino-6-(5'-phosphoribosylamino)uracil + Ammonia (R03459, EC 3.5.4.26). Catalysed by diaminohydroxyphosphoribosylaminopyrimidine deaminase / 5-amino-6-(5-phosphoribosylamino)uracil reductase: ribD (OH133_32990).
* 5-Amino-6-(5'-phosphoribosylamino)uracil <=> 5-Amino-6-(5'-phospho-D-ribitylamino)uracil. 5-Amino-6-(5'-phospho-D-ribitylamino)uracil + NADP+ <=> 5-Amino-6-(5'-phosphoribosylamino)uracil + NADPH + H+ (R03458, EC 1.1.1.193). Catalysed by diaminohydroxyphosphoribosylaminopyrimidine deaminase / 5-amino-6-(5-phosphoribosylamino)uracil reductase: ribD.
* 5-Amino-6-(1-D-ribitylamino)uracil + L-3,4-Dihydroxybutan-2-one 4-phosphate <=> 6,7-Dimethyl-8-(D-ribityl)lumazine. 5-Amino-6-(1-D-ribitylamino)uracil + L-3,4-Dihydroxybutan-2-one 4-phosphate <=> 6,7-Dimethyl-8-(D-ribityl)lumazine + 2 H2O + Orthophosphate (R04457, EC 2.5.1.78). Catalysed by 6,7-dimethyl-8-ribityllumazine synthase: ribH (OH133_33010).
* D-Fructose 6-phosphate <=> D-Mannose 6-phosphate. D-Mannose 6-phosphate <=> D-Fructose 6-phosphate (R00772, EC 5.3.1.8). Catalysed by mannose-6-phosphate isomerase: manA (OH133_23655).
* D-Mannose 6-phosphate <=> D-Mannose 1-phosphate (R01818, EC 5.4.2.8). Catalysed by phosphomannomutase: OH133_13845, OH133_23640.
* Indoleglycerol phosphate <=> Indole. Indoleglycerol phosphate <=> Indole + D-Glyceraldehyde 3-phosphate (R02340, EC 4.2.1.20). Catalysed by tryptophan synthase alpha chain: trpA (OH133_05400), trpA (OH133_08140), trpA (OH133_29330).
* L-Methionine <=> S-Adenosyl-L-methionine. Orthophosphate + Diphosphate + S-Adenosyl-L-methionine <=> ATP + L-Methionine + H2O (R00177, EC 2.5.1.6). Catalysed by S-adenosylmethionine synthetase: metK (OH133_32890).
* 2-Dehydro-3-deoxy-D-arabino-heptonate 7-phosphate <=> 3-Dehydroquinate. 2-Dehydro-3-deoxy-D-arabino-heptonate 7-phosphate <=> 3-Dehydroquinate + Orthophosphate (R03083, EC 4.2.3.4). Catalysed by 3-dehydroquinate synthase: aroB (OH133_32795).
* Shikimate 3-phosphate <=> 5-O-(1-Carboxyvinyl)-3-phosphoshikimate. Phosphoenolpyruvate + Shikimate 3-phosphate <=> Orthophosphate + 5-O-(1-Carboxyvinyl)-3-phosphoshikimate (R03460, EC 2.5.1.19). Catalysed by 3-phosphoshikimate 1-carboxyvinyltransferase: aroA (OH133_12255).
* 5-O-(1-Carboxyvinyl)-3-phosphoshikimate <=> Chorismate. 5-O-(1-Carboxyvinyl)-3-phosphoshikimate <=> Chorismate + Orthophosphate (R01714, EC 4.2.3.5). Catalysed by chorismate synthase: aroC (OH133_32785).
* Citrate <=> cis-Aconitate. Citrate <=> cis-Aconitate + H2O (R01325, EC 4.2.1.3). Catalysed by aconitate hydratase A / 2-methylisocitrate dehydratase: acnA (OH133_06670).
* cis-Aconitate <=> Isocitrate. Isocitrate <=> cis-Aconitate + H2O (R01900, EC 4.2.1.3). Catalysed by aconitate hydratase A / 2-methylisocitrate dehydratase: acnA.
* (S)-Malate <=> Glyoxylate. (S)-Malate + CoA <=> Acetyl-CoA + H2O + Glyoxylate (R00472, EC 2.3.3.9). Catalysed by malate synthase: aceB (OH133_05630).
* Indoleglycerol phosphate <=> L-Tryptophan. L-Serine + Indoleglycerol phosphate <=> L-Tryptophan + D-Glyceraldehyde 3-phosphate + H2O (R02722, EC 4.2.1.20). Catalysed by tryptophan synthase alpha chain: trpA.
* L-Homoserine <=> O-Phospho-L-homoserine. ATP + L-Homoserine <=> ADP + O-Phospho-L-homoserine (R01771, EC 2.7.1.39). Catalysed by homoserine kinase: thrB (OH133_11585).
* L-Arogenate <=> L-Phenylalanine. L-Arogenate <=> L-Phenylalanine + H2O + CO2 (R00691, EC 4.2.1.51). Catalysed by prephenate dehydratase: pheA.
